Cardiolipin Biosynthesis CL(i-12:0/18:2(9Z,11Z)/a-15:0/i-21:0) (SMP0049173, PW050081)

Organism: Homo sapiens
Category: Disease

Description
Cardiolipin (CL) is an important component of the inner mitochondrial membrane where it constitutes about 20% of the total lipid composition. It is essential for the optimal function of numerous enzymes that are involved in mitochondrial energy metabolism. (Wikipedia) Cardiolipin biosynthesis occurs mainly in the mitochondria, but there also exists an alternative synthesis route for CDP-diacylglycerol that takes place in the endoplasmic reticulum. This second route may supplement this pathway. All membrane-localized enzymes are coloured dark green in the image. First, dihydroxyacetone phosphate (or glycerone phosphate) from glycolysis is used by the cytosolic enzyme glycerol-3-phosphate dehydrogenase [NAD(+)] to synthesize sn-glycerol 3-phosphate. Second, the mitochondrial outer membrane enzyme glycerol-3-phosphate acyltransferase esterifies an acyl-group to the sn-1 position of sn-glycerol 3-phosphate to form 1-acyl-sn-glycerol 3-phosphate (lysophosphatidic acid or LPA). Third, the enzyme 1-acyl-sn-glycerol-3-phosphate acyltransferase converts LPA into phosphatidic acid (PA or 1,2-diacyl-sn-glycerol 3-phosphate) by esterifying an acyl-group to the sn-2 position of the glycerol backbone. PA is then transferred to the inner mitochondrial membrane to continue cardiolipin synthesis. Fourth, magnesium-dependent phosphatidate cytidylyltransferase catalyzes the conversion of PA into CDP-diacylglycerol. Fifth, CDP-diacylglycerol--glycerol-3-phosphate 3-phosphatidyltransferase synthesizes phosphatidylglycerophosphate (PGP). Sixth, phosphatidylglycerophosphatase and protein-tyrosine phosphatase dephosphorylates PGP to form phosphatidylglycerol (PG). Last, cardiolipin synthase catalyzes the synthesis of cardiolipin by transferring a phosphatidyl group from a second CDP-diacylglycerol to PG. It requires a divalent metal cation cofactor. Newly synthesized cardiolipins undergo remodeling, a process carried out by the enzyme tafazzin. A mutated tafazzin gene disrupts this post-synthetic remodeling and causes Barth syndrome (BTHS), an X-linked human disease (PMID: 16973164). BTHS patients seem to lack acyl specificity and consequently, many potential cardiolipin species can exist (PMID: 16226238).

Reactions
1. NADH + Dihydroxyacetone phosphate + Hydrogen Ion => NAD + Glycerol 3-phosphate; catalyst: Glycerol-3-phosphate dehydrogenase [NAD(+)], cytoplasmic (GPD1)
2. Isododecanoyl-CoA + Glycerol 3-phosphate => Coenzyme A + LPA(i-12:0/0:0); catalyst: Glycerol-3-phosphate acyltransferase 1, mitochondrial (GPAM)
3. LPA(i-12:0/0:0) + (9Z,11Z)-Octadecadienoyl-CoA => Coenzyme A + PA(i-12:0/18:2(9Z,11Z)); catalyst: 1-acyl-sn-glycerol-3-phosphate acyltransferase epsilon (AGPAT5)
4. Cytidine triphosphate + PA(i-12:0/18:2(9Z,11Z)) => CDP-DG(i-12:0/18:2(9Z,11Z)) + Pyrophosphate; catalyst: Phosphatidate cytidylyltransferase 2 (CDS2); EC 2.7.7.41
5. CDP-DG(i-12:0/18:2(9Z,11Z)) + Glycerol 3-phosphate => Cytidine monophosphate + PGP(i-12:0/18:2(9Z,11Z)); catalyst: CDP-diacylglycerol--glycerol-3-phosphate 3-phosphatidyltransferase, mitochondrial (PGS1); EC 2.7.8.5
6. PGP(i-12:0/18:2(9Z,11Z)) + Water => PG(i-12:0/18:2(9Z,11Z)) + Phosphate; catalyst: Phosphatidylglycerophosphatase and protein-tyrosine phosphatase 1 (PTPMT1)
7. CDP-DG(a-15:0/i-21:0) + PG(i-12:0/18:2(9Z,11Z)) => Cytidine monophosphate + CL(i-12:0/18:2(9Z,11Z)/a-15:0/i-21:0); catalyst: Cardiolipin synthase (CRLS1)

Linked pathways
Glycolysis via Dihydroxyacetone phosphate

Proteins
Phosphatidate cytidylyltransferase 2 (CDS2, O95674); Cardiolipin synthase (CRLS1, Q9UJA2); CDP-diacylglycerol--glycerol-3-phosphate 3-phosphatidyltransferase, mitochondrial (PGS1, Q32NB8); Glycerol-3-phosphate acyltransferase 1, mitochondrial (GPAM, Q9HCL2); Glycerol-3-phosphate dehydrogenase [NAD(+)], cytoplasmic (GPD1, P21695); Phosphatidylglycerophosphatase and protein-tyrosine phosphatase 1 (PTPMT1, Q8WUK0); 1-acyl-sn-glycerol-3-phosphate acyltransferase epsilon (AGPAT5, Q9NUQ2)

Metabolites
(9Z,11Z)-Octadecadienoyl-CoA; CDP-DG(a-15:0/i-21:0); CDP-DG(i-12:0/18:2(9Z,11Z)); CL(i-12:0/18:2(9Z,11Z)/a-15:0/i-21:0); Coenzyme A; Cytidine monophosphate; Cytidine triphosphate; Dihydroxyacetone phosphate; Glycerol 3-phosphate; Hydrogen Ion; Isododecanoyl-CoA; LPA(i-12:0/0:0); NAD; NADH; PA(i-12:0/18:2(9Z,11Z)); PG(i-12:0/18:2(9Z,11Z)); PGP(i-12:0/18:2(9Z,11Z)); Phosphate; Pyrophosphate; Water

References
PMID 16678169, PMID 21173190, PMID 22409430, PMID 18238778, PMID 16460752, PMID 24549054, PMID 7772607, PMID 14702039, PMID 17974005